Cell wall biosynthesis in Enterococcus faecium E1575
Subsystem of AGORA2 Enterococcus faecium E1575, a genome-scale metabolic model of Enterococcus faecium E1575, version 2.01. It holds 57 reactions and 26 genes.

1. CDP-glycerol polyglycerophosphate glycerophosphotransferase
   N-Acetyl-beta-D-mannosaminyl-1,4-N-acetyl-D- glucosaminyldiphosphoundecaprenol + 45 CDPglycerol ⇌ 45 CMP + 45 proton + Prenol-45n teichoic acid  (cytosol)
   MetaNetX MNXR28650

2. D-alanine-polyphosphoribitol ligase
   45 D-alanine + 45 ATP + Prenol-45n teichoic acid → 45 AMP + 45 Water + 45 Diphosphate + Prenol-45n teichoic acid-alanine substituted  (cytosol)
   Genes: OI9_RS06995 and OI9_RS06990 and (OI9_RS07000 or OI9_RS07005) and OI9_RS06985
   MetaNetX MNXR28649

3. Teichoic acid D-alanine substituted export
   Peptidoglycan polymer (n-1 subunits) + Prenol-45n teichoic acid-alanine substituted ⇌ glycerol teichoic acid (n=45), linked, D-ala substituted + Undecaprenyl phosphate  (cytosol)
   Genes: (OI9_RS15700 or OI9_RS06565) and OI9_RS06570
   MetaNetX MNXR28654

4. UDP-N-acetylglucosamine:undecaprenylphosphate N-acetylglucosamine -1-phosphate transferase, EC 2.7.8.33
   UDP-N-acetyl-alpha-D-glucosamine(2-) + Undecaprenyl phosphate → UMP + Undecaprenyl diphospho N-acetyl-glucosamine  (cytosol)
   Genes: OI9_RS06620
   MetaNetX MNXR81467

5. Minor teichoic acid synthesis (n=30)
   Water + 30 UDP-N-acetyl-D-galactosamine(2-) + 30 UDPglucose ⇌ minor teichoic acid (acetylgalactosamine glucose phosphate, n=30) + 30 UDP + 30 UMP  (cytosol)
   MetaNetX MNXR84311

6. phospho-N-acetylmuramoyl-pentapeptide-transferase (gamma-glutamate), EC 2.7.8.13
   UDP-N-acetylmuramoyl-L-alanyl-gamma-D-glutamyl-L-lysyl-D-alanyl-D-alanine + Undecaprenyl phosphate → Undecaprenyl-diphospho-N-acetylmuramoyl-L-alanyl-gamma-D-glutamyl-L-lysyl-D-alanyl-D-alanine + UMP  (cytosol)
   Genes: OI9_RS06780
   MetaNetX MNXR55822

7. UDP-N-acetylglucosamine-N-acetylmuramyl-(pentapeptide)pyrophosphoryl-undecaprenol N-acetylglucosamine transferase, EC 2.4.1.227
   Undecaprenyl-diphospho-N-acetylmuramoyl-L-alanyl-gamma-D-glutamyl-L-lysyl-D-alanyl-D-alanine + UDP-N-acetyl-alpha-D-glucosamine(2-) → proton + Undecaprenyl-diphospho-N-acetylmuramoyl-(N-acetylglucosamine)-L-alanyl-gamma-D-glutamyl-L-lysyl-D-alanyl-D-alanine + UDP  (cytosol)
   Genes: OI9_RS06770
   MetaNetX MNXR55984

8. glutamine synthetase (uaaGgla), EC 6.3.1.2
   ATP + Ammonium + Undecaprenyl-diphospho-N-acetylmuramoyl-(N-acetylglucosamine)-L-alanyl-gamma-D-glutamyl-L-lysyl-D-alanyl-D-alanine → ADP + proton + hydrogenphosphate + Undecaprenyl-diphospho-N-acetylmuramoyl-(N-acetylglucosamine)-L-alanyl-D-isoglutaminyl-L-lysyl-D-alanyl-D-alanine  (cytosol)
   Genes: OI9_RS07160
   MetaNetX MNXR83020

9. phospho-N-acetylmuramoyl-pentapeptide-transferase (meso-2,6-diaminopimelate), EC 2.7.8.13
   Undecaprenyl phosphate + UDP-N-acetylmuramoyl-L-alanyl-D-glutamyl-meso-2,6-diaminopimeloyl-D-alanyl-D-alanine → Undecaprenyl-diphospho-N-acetylmuramoyl-L-alanyl-D-glutamyl-meso-2,6-diaminopimeloyl-D-alanyl-D-alanine + UMP  (cytosol)
   Genes: OI9_RS06780
   MetaNetX MNXR4101

10. UDP-N-acetylglucosamine-N-acetylmuramyl-(pentapeptide)pyrophosphoryl-undecaprenol N-acetylglucosamine transferase, EC 2.4.1.227
   UDP-N-acetyl-alpha-D-glucosamine(2-) + Undecaprenyl-diphospho-N-acetylmuramoyl-L-alanyl-D-glutamyl-meso-2,6-diaminopimeloyl-D-alanyl-D-alanine → proton + Undecaprenyl-diphospho-N-acetylmuramoyl-(N-acetylglucosamine)-L-ala-D-glu-meso-2,6-diaminopimeloyl-D-ala-D-ala + UDP  (cytosol)
   Genes: OI9_RS06770
   MetaNetX MNXR55985

11. glutamine synthetase (uaagmda), EC 6.3.1.2
   ATP + Ammonium + Undecaprenyl-diphospho-N-acetylmuramoyl-(N-acetylglucosamine)-L-ala-D-glu-meso-2,6-diaminopimeloyl-D-ala-D-ala → ADP + proton + hydrogenphosphate + Undecaprenyl-diphospho-N-acetylmuramoyl-(N-acetylglucosamine)-L-alanyl-D-glutaminyl-meso-2,6-diaminopimeloyl-D-alanyl-D-alanine  (cytosol)
   Genes: OI9_RS07160
   MetaNetX MNXR83021

12. Peptidoglycan subunit synthesis
   Peptidoglycan polymer (n-1 subunits) + proton + Undecaprenyl-diphospho-N-acetylmuramoyl-(N-acetylglucosamine)-L-ala-D-glu-meso-2,6-diaminopimeloyl-D-ala-D-ala → Peptidoglycan polymer (n subunits) + Carbon dioxide + Undecaprenyl diphosphate  (cytosol)
   Genes: OI9_RS08850 or OI9_RS11625 or OI9_RS18280
   MetaNetX MNXR67415

13. undecaprenyl-diphosphatase, EC 3.6.1.27
   Water + Undecaprenyl diphosphate → proton + hydrogenphosphate + Undecaprenyl phosphate  (cytosol)
   Genes: OI9_RS08505
   MetaNetX MNXR55989

14. Teichoic acid glucose substituted export
   Peptidoglycan polymer (n-1 subunits) + Prenol-45n teichoic acid-glucose substituted ⇌ glycerol teichoic acid (n=45), linked, glucose substituted + Undecaprenyl phosphate  (cytosol)
   Genes: OI9_RS06570 and (OI9_RS15700 or OI9_RS06565)
   MetaNetX MNXR28653

15. Teichoic acid unsubstituted export
   Peptidoglycan polymer (n-1 subunits) + Prenol-45n teichoic acid ⇌ glycerol teichoic acid (n=45), linked, unsubstituted + Undecaprenyl phosphate  (cytosol)
   Genes: OI9_RS06570 and (OI9_RS06565 or OI9_RS15700)
   MetaNetX MNXR28652

16. Polyglycerol-phosphate alpha-glucosyltransferase
   Prenol-45n teichoic acid + 45 UDPglucose ⇌ 45 proton + Prenol-45n teichoic acid-glucose substituted + 45 UDP  (cytosol)
   MetaNetX MNXR80491

17. glucosamine-1-phosphate N-acetyltransferase, EC 2.3.1.157
   Acetyl-CoA + D-Glucosamine 1-phosphate → N-Acetyl-D-glucosamine 1-phosphate + Coenzyme A + proton  (cytosol)
   Genes: 1138898.3.2115_5_4.peg
   MetaNetX MNXR2417

18. glutamine synthetase (uaaAgld), EC 6.3.1.2
   ATP + Ammonium + Undecaprenyl-diphospho-N-acetylmuramoyl-(N-acetylglucosamine)-L-alanyl-D-glutamyl-L-lysyl-D-alanyl-D-alanine → ADP + proton + hydrogenphosphate + Undecaprenyl-diphospho-N-acetylmuramoyl-(N-acetylglucosamine)-L-alanyl-D-glutaminyl-L-lysyl-D-alanyl-D-alanine  (cytosol)
   Genes: OI9_RS07160
   MetaNetX MNXR83019

19. Hexadecanoyl(palmitoyl)-glycerol-3-phosphate O-acyltransferase
   Glycerol 3-phosphate + fa6coa,Iso-C16:0 CoA Isohexadecanoyl-CoA ⇌ 1-hexadecanoyl-sn-glycerol 3-phosphate + Coenzyme A  (cytosol)
   Genes: OI9_RS07965 and OI9_RS14060
   MetaNetX MNXR80496

20. isoheptadecanoyl-UDP-glucosyltransferase (monoglucosyl)
   1,2-Diisoheptadecanoyl-sn-glycerol + UDPglucose ⇌ proton + Monoglucosyl-1,2 diisoheptadecanoylglycerol + UDP  (cytosol)
   MetaNetX MNXR80528

21. isoheptadecanoyl-UDP-glucosyltransferase (diglucosyl)
   Monoglucosyl-1,2 diisoheptadecanoylglycerol + UDPglucose ⇌ Diglucosyl-1,2 diisoheptadecanoylglycerol + proton + UDP  (cytosol)
   MetaNetX MNXR80519

22. isoheptadecanoyl-lipoteichoic acid synthesis (n=24), linked, unsubstituted, EC 2.7.8.12
   24 CDPglycerol + Diglucosyl-1,2 diisoheptadecanoylglycerol ⇌ 24 CMP + 24 proton + Isoheptadecanoyllipoteichoic acid (n=24), linked, unsubstituted  (cytosol)
   MetaNetX MNXR28749

23. Isoheptadecanoyl-lipoteichoic acid synthesis n=24 linked glucose substituted
   Isoheptadecanoyllipoteichoic acid (n=24), linked, unsubstituted + 24 UDPglucose ⇌ 24 proton + Isoheptadecanoyllipoteichoic acid (n=24), linked, glucose substituted + 24 UDP  (cytosol)
   MetaNetX MNXR80537

24. Isoheptadecanoyl-lipoteichoic acid synthesis n=24 unlinked D-alanine substituted
   24 D-alanine + 24 ATP + Isoheptadecanoyllipoteichoic acid (n=24), linked, unsubstituted → 24 AMP + 24 Water + Isoheptadecanoyllipoteichoic acid (n=24), linked, D-alanine substituted + 24 Diphosphate  (cytosol)
   Genes: OI9_RS06985
   MetaNetX MNXR28776

25. isoheptadecanoyl-lipoteichoic acid synthesis (n=24), linked, N-acetylglucosamine substituted, EC 2.7.8.-
   Isoheptadecanoyllipoteichoic acid (n=24), linked, unsubstituted + 24 UDP-N-acetyl-alpha-D-glucosamine(2-) ⇌ 24 proton + Isoheptadecanoyllipoteichoic acid (n=24), linked, N-acetyl-D-glucosamine + 24 UDP  (cytosol)
   Genes: OI9_RS06620
   MetaNetX MNXR67457

26. phosphoglucosamine mutase, EC 5.4.2.10
   D-Glucosamine 1-phosphate ⇌ D-Glucosamine 6-phosphate  (cytosol)
   Genes: 1138898.3.1436_3.peg or 1138898.3.836_3.peg
   MetaNetX MNXR4183

27. Stearoyl-glycerol-3-phosphate O-acyltransferase
   Glycerol 3-phosphate + Stearoyl-CoA (n-C18:0CoA) → 1-octadecanoyl-sn-glycerol 3-phosphate + Coenzyme A  (cytosol)
   Genes: OI9_RS14060 and OI9_RS07965
   MetaNetX MNXR92341

28. Stearoyl-UDP-glucosyltransferase monoglucosyl
   1,2-Diacyl-sn-glycerol (dioctadecanoyl, n-C18:0) + UDPglucose → proton + Monoglucosyl-1,2 distearoylglycerol + UDP  (cytosol)
   MetaNetX MNXR94335

29. Stearoyl-UDP-glucosyltransferase diglucosyl
   Monoglucosyl-1,2 distearoylglycerol + UDPglucose → Diglucosyl-1,2 distearoylglycerol + proton + UDP  (cytosol)
   MetaNetX MNXR80518

30. stearoyl-lipoteichoic acid synthesis (n=24), linked, unsubstituted, EC 2.7.8.12
   24 CDPglycerol + Diglucosyl-1,2 distearoylglycerol ⇌ 24 CMP + 24 proton + Stearoyllipoteichoic acid (n=24), linked, unsubstituted  (cytosol)
   MetaNetX MNXR28748

31. Stearoyl-lipoteichoic acsd synthesis n=24 linked glucose substituted
   Stearoyllipoteichoic acid (n=24), linked, unsubstituted + 24 UDPglucose ⇌ 24 proton + Stearoyllipoteichoic acid (n=24), linked, glucose substituted + 24 UDP  (cytosol)
   MetaNetX MNXR80536

32. Stearoyl-lipoteichoic acid synthesis n=24 unlinked D-alanine substituted
   24 D-alanine + 24 ATP + Stearoyllipoteichoic acid (n=24), linked, unsubstituted → 24 AMP + 24 Water + 24 Diphosphate + Stearoyllipoteichoic acid (n=24), linked, D-alanine substituted  (cytosol)
   Genes: OI9_RS06985
   MetaNetX MNXR28775

33. stearoyl-lipoteichoic acid synthesis (n=24), linked, N-acetylglucosamine substituted, EC 2.7.8.-
   Stearoyllipoteichoic acid (n=24), linked, unsubstituted + 24 UDP-N-acetyl-alpha-D-glucosamine(2-) ⇌ 24 proton + Stearoyllipoteichoic acid (n=24), linked, N-acetyl-D-glucosamine + 24 UDP  (cytosol)
   Genes: OI9_RS06620
   MetaNetX MNXR67456

34. Tetradecanoyl-CoA(myristoyl)-glycerol-3-phosphate O-acyltransferase
   Glycerol 3-phosphate + Tetradecanoyl-CoA (n-C14:0CoA) ⇌ 1-tetradecanoyl-sn-glycerol 3-phosphate + Coenzyme A  (cytosol)
   Genes: OI9_RS14060 and OI9_RS07965
   MetaNetX MNXR28660

35. DTDP-4-Dehydrorhamnose 3, 5-Epimerase, EC 5.1.3.13
   dTDP-4-dehydro-6-deoxy-alpha-D-glucose(2-) → dTDP-4-dehydro-6-deoxy-L-mannose(2-)  (cytosol)
   Genes: OI9_RS06595
   MetaNetX MNXR74752

36. anteisoheptadecanoyl-lipoteichoic acid synthesis (n=24), linked, unsubstituted, EC 2.7.8.12
   24 CDPglycerol + Diglucosyl-1,2 dianteisoheptadecanoylglycerol ⇌ Anteisoheptadecanoyllipoteichoic acid (n=24), linked, unsubstituted + 24 CMP + 24 proton  (cytosol)
   MetaNetX MNXR28750

37. Anteisoheptadecanoyl-lipoteichoic acid synthesis n=24 linked glucose substituted
   Anteisoheptadecanoyllipoteichoic acid (n=24), linked, unsubstituted + 24 UDPglucose ⇌ Anteisoheptadecanoyllipoteichoic acid (n=24), linked, glucose substituted + 24 proton + 24 UDP  (cytosol)
   MetaNetX MNXR80538

38. Anteisoheptadecanoyl-lipoteichoic acid synthesis n=24 unlinked D-alanine substituted
   Anteisoheptadecanoyllipoteichoic acid (n=24), linked, unsubstituted + 24 D-alanine + 24 ATP → Anteisoheptadecanoyllipoteichoic acid (n=24), linked, D-alanine substituted + 24 AMP + 24 Water + 24 Diphosphate  (cytosol)
   Genes: OI9_RS06985
   MetaNetX MNXR28777

39. anteisoheptadecanoyl-lipoteichoic acid synthesis (n=24), linked, N-acetylglucosamine substituted, EC 2.7.8.-
   Anteisoheptadecanoyllipoteichoic acid (n=24), linked, unsubstituted + 24 UDP-N-acetyl-alpha-D-glucosamine(2-) ⇌ Anteisoheptadecanoyllipoteichoic acid (n=24), linked, N-acetyl-D-glucosamine + 24 proton + 24 UDP  (cytosol)
   Genes: OI9_RS06620
   MetaNetX MNXR67458

40. Myristoyl-lipoteichoic acid synthesis n=24 unlinked D-alanine substituted
   24 D-alanine + 24 ATP + Myristoyllipoteichoic acid (n=24), linked, unsubstituted → 24 AMP + 24 Water + Myristoyllipoteichoic acid (n=24), linked, D-alanine substituted + 24 Diphosphate  (cytosol)
   Genes: OI9_RS06985
   MetaNetX MNXR94336

41. Palmitoyl-lipoteichoic acid synthesis n=24 unlinked D-alanine substituted
   24 D-alanine + 24 ATP + Palmitoyllipoteichoic acid (n=24), linked, unsubstituted → 24 AMP + 24 Water + Palmitoyllipoteichoic acid (n=24), linked, D-alanine substituted + 24 Diphosphate  (cytosol)
   Genes: OI9_RS06985
   MetaNetX MNXR28773

42. Anteisopentadecanoyl-lipoteichoic acid synthesis n=24 unlinked D-alanine substituted
   Anteisopentadecanoyllipoteichoic acid (n=24), linked, unsubstituted + 24 D-alanine + 24 ATP → Anteisopentadecanoyllipoteichoic acid (n=24), linked, D-alanine substituted + 24 AMP + 24 Water + 24 Diphosphate  (cytosol)
   Genes: OI9_RS06985
   MetaNetX MNXR80543

43. Isotetradecanoyl-lipoteichoic acid synthesis n=24 unlinked D-alanine substituted
   24 D-alanine + 24 ATP + Isotetradecanoyllipoteichoic acid (n=24), linked, unsubstituted → 24 AMP + 24 Water + Isotetradecanoyllipoteichoic acid (n=24), linked, D-alanine substituted + 24 Diphosphate  (cytosol)
   Genes: OI9_RS06985
   MetaNetX MNXR28778

44. Isopentadecanoyl-lipoteichoic acid synthesis n=24 unlinked D-alanine substituted
   24 D-alanine + 24 ATP + Isopentadecanoyllipoteichoic acid (n=24), linked, unsubstituted → 24 AMP + 24 Water + Isopentadecanoyllipoteichoic acid (n=24), linked, D-alanine substituted + 24 Diphosphate  (cytosol)
   Genes: OI9_RS06985
   MetaNetX MNXR28779

45. Isohexadecanoyl-lipoteichoic acid synthesis n=24 unlinked D-alanine substituted
   24 D-alanine + 24 ATP + Isohexadecanoyllipoteichoic acid (n=24), linked, unsubstituted → 24 AMP + 24 Water + Isohexadecanoyllipoteichoic acid (n=24), linked, D-alanine substituted + 24 Diphosphate  (cytosol)
   Genes: OI9_RS06985
   MetaNetX MNXR28781

46. myristoyl-lipoteichoic acid synthesis (n=24), linked, N-acetylglucosamine substituted, EC 2.7.8.-
   Myristoyllipoteichoic acid (n=24), linked, unsubstituted + 24 UDP-N-acetyl-alpha-D-glucosamine(2-) ⇌ 24 proton + Myristoyllipoteichoic acid (n=24), linked, N-acetyl-D-glucosamine + 24 UDP  (cytosol)
   Genes: OI9_RS06620
   MetaNetX MNXR67455

47. palmitoyl-lipoteichoic acid synthesis (n=24), linked, N-acetylglucosamine substituted, EC 2.7.8.-
   Palmitoyllipoteichoic acid (n=24), linked, unsubstituted + 24 UDP-N-acetyl-alpha-D-glucosamine(2-) ⇌ 24 proton + Palmitoyllipoteichoic acid (n=24), linked, N-acetyl-D-glucosamine + 24 UDP  (cytosol)
   Genes: OI9_RS06620
   MetaNetX MNXR67454

48. anteisopentadecanoyl-lipoteichoic acid synthesis (n=24), linked, N-acetylglucosamine substituted, EC 2.7.8.-
   Anteisopentadecanoyllipoteichoic acid (n=24), linked, unsubstituted + 24 UDP-N-acetyl-alpha-D-glucosamine(2-) ⇌ Anteisopentadecanoyllipoteichoic acid (n=24), linked, N-acetyl-D-glucosamine + 24 proton + 24 UDP  (cytosol)
   Genes: OI9_RS06620
   MetaNetX MNXR67461

49. isotetradecanoyl-lipoteichoic acid synthesis (n=24), linked, N-acetylglucosamine substituted, EC 2.7.8.-
   Isotetradecanoyllipoteichoic acid (n=24), linked, unsubstituted + 24 UDP-N-acetyl-alpha-D-glucosamine(2-) ⇌ 24 proton + Isotetradecanoyllipoteichoic acid (n=24), linked, N-acetyl-D-glucosamine + 24 UDP  (cytosol)
   Genes: OI9_RS06620
   MetaNetX MNXR67459

50. isopentadecanoyl-lipoteichoic acid synthesis (n=24), linked, N-acetylglucosamine substituted, EC 2.7.8.-
   Isopentadecanoyllipoteichoic acid (n=24), linked, unsubstituted + 24 UDP-N-acetyl-alpha-D-glucosamine(2-) ⇌ 24 proton + Isopentadecanoyllipoteichoic acid (n=24), linked, N-acetyl-D-glucosamine + 24 UDP  (cytosol)
   Genes: OI9_RS06620
   MetaNetX MNXR67460

51. isohexadecanoyl-lipoteichoic acid synthesis (n=24), linked, N-acetylglucosamine substituted, EC 2.7.8.-
   Isohexadecanoyllipoteichoic acid (n=24), linked, unsubstituted + 24 UDP-N-acetyl-alpha-D-glucosamine(2-) ⇌ 24 proton + Isohexadecanoyllipoteichoic acid (n=24), linked, N-acetyl-D-glucosamine + 24 UDP  (cytosol)
   Genes: OI9_RS06620
   MetaNetX MNXR67462

52. UDP-N-acetylenolpyruvoylglucosamine reductase, EC 1.1.1.158
   proton + Nicotinamide adenine dinucleotide phosphate - reduced + UDP-N-acetyl-3-O-(1-carboxyvinyl)-D-glucosamine → Nicotinamide adenine dinucleotide phosphate + UDP-N-acetylmuramate  (cytosol)
   Genes: OI9_RS12390
   MetaNetX MNXR55988

53. UDP-N-acetylmuramoyl-L-alanine synthetase, EC 6.3.2.8
   L-alanine + ATP + UDP-N-acetylmuramate → ADP + proton + hydrogenphosphate + UDP-N-acetylmuramoyl-L-alanine  (cytosol)
   Genes: OI9_RS09935
   MetaNetX MNXR55986

54. UDP-N-acetylmuramoyl-L-alanyl-D-glutamate synthetase, EC 6.3.2.9
   ATP + D-Glutamate + UDP-N-acetylmuramoyl-L-alanine → ADP + proton + hydrogenphosphate + UDP-N-acetylmuramoyl-L-alanyl-D-glutamate  (cytosol)
   Genes: OI9_RS06775
   MetaNetX MNXR5205

55. UDP-N-acetylmuramoyl-L-alanyl-D-glutamyl-meso-2,6-diaminopimelate synthetase, EC 6.3.2.13
   meso-2,6-Diaminoheptanedioate + ATP + UDP-N-acetylmuramoyl-L-alanyl-D-glutamate → ADP + proton + hydrogenphosphate + UDP-N-acetylmuramoyl-L-alanyl-D-gamma-glutamyl-meso-2,6-diaminopimelate  (cytosol)
   MetaNetX MNXR5186

56. UDP-N-acetylmuramoyl-L-alanyl-D-glutamyl-meso-2,6-diaminopimeloyl-D-alanyl-D-alanine synthetase, EC 6.3.2.15
   D-Alanyl-D-alanine + ATP + UDP-N-acetylmuramoyl-L-alanyl-D-gamma-glutamyl-meso-2,6-diaminopimelate → ADP + proton + hydrogenphosphate + UDP-N-acetylmuramoyl-L-alanyl-D-glutamyl-meso-2,6-diaminopimeloyl-D-alanyl-D-alanine  (cytosol)
   MetaNetX MNXR5251

57. Undecaprenyl diphosphate synthase, EC 2.5.1.31
   Farnesyl diphosphate + 8 Isopentenyl diphosphate → 8 Diphosphate + Undecaprenyl diphosphate  (cytosol)
   Genes: OI9_RS10450
   MetaNetX MNXR55990

Genes: OI9_RS06620, OI9_RS06995, OI9_RS06990, OI9_RS07000, OI9_RS07005, OI9_RS06985, 1138898.3.2115_5_4.peg, OI9_RS07160, OI9_RS07965, OI9_RS14060, OI9_RS06780, OI9_RS08850, OI9_RS11625, OI9_RS18280, 1138898.3.1436_3.peg, 1138898.3.836_3.peg, OI9_RS06595, OI9_RS15700, OI9_RS06565, OI9_RS06570, OI9_RS06770, OI9_RS06775, OI9_RS09935, OI9_RS12390, OI9_RS08505, OI9_RS10450